A KEGG organism pathway
Organism: Helicobacter pylori SNT49 (Prokaryotes > Bacteria > Campylobacterota > Helicobacter)
Derived from the reference map by orthology, which does not show that the pathway is active here.

[Genes]
- HPSNT_07635: arginase [K01476; EC 3.5.3.1]
- HPSNT_07730: ubiquinol-cytochrome c reductase, iron-sulfur subunit [K00411; EC 7.1.1.8]

The pathway described above: Efferocytosis - Helicobacter pylori SNT49
KEGG pathway hen04148
Class: Cellular Processes > Transport and catabolism
